One subsystem of Path2Models BMID000000140312, a genome-scale metabolic model of Brachyspira hyodysenteriae (strain ATCC 49526 / WA1): 5 reactions and 4 genes.
The model assigns no subsystems; reactions are grouped by the KEGG pathway of their KEGG reaction, so a group may be only a fragment of its pathway. Arrows are two-way because the pipeline did not curate directions.

- glycerone phosphate <=> D-glyceraldehyde 3-phosphate in the intracellular. D-glyceraldehyde-3-phosphate aldose-ketose-isomerase (EC 5.3.1.1), encoded by BHWA1_01242 or MetaCyc_GJI7_1236_MONOMER.
- H2O + 1D-myo-inositol 4-phosphate(2-) <=> myo-inositol + phosphate in the intracellular. 1D-myo-Inositol 4-phosphate phosphohydrolase (EC 3.1.3.25), encoded by BHWA1_00202.
- H2O + 1D-myo-inositol 3-phosphate(2-) <=> myo-inositol + phosphate in the intracellular. 1D-myo-Inositol 3-phosphate phosphohydrolase (EC 3.1.3.25), encoded by BHWA1_00202 or MetaCyc_GJI7_202_MONOMER.
- H2O + 1D-myo-inositol 1-phosphate(2-) <=> myo-inositol + phosphate in the intracellular. 1D-myo-Inositol 1-phosphate phosphohydrolase (EC 3.1.3.25), encoded by BHWA1_00202.
- beta-D-glucose 6-phosphate(2-) <=> 1D-myo-inositol 3-phosphate(2-) in the intracellular. 1D-myo-inositol-3-phosphate lyase (isomerizing) (EC 5.5.1.4), no gene assigned.

Genes: BHWA1_01242, MetaCyc_GJI7_1236_MONOMER, BHWA1_00202, MetaCyc_GJI7_202_MONOMER

Subsystem: Inositol phosphate metabolism